Fatty Acid Metabolism in an organism or community that the file does not name
Subsystem of lane122s000515_shovill (franciscozorrilla/soil_auxo), a genome-scale metabolic model of an organism or community that the file does not name. It holds 3 reactions.
The model file names no subsystems; reactions are grouped by the subsystem or pathway that their identifiers have in BiGG, VMH, KEGG or MetaCyc, so a group may be only a fragment of its pathway.

reaction | equation | compartment | EC | gene rule | PMID
Fatty acid  CoA ligase  tetradecenoate | ATP + CoA + Tetradecenoate (n-C14:1) => AMP + Diphosphate + Tetradecenoyl-CoA (n-C14:1CoA) | cytosol | 6.2.1.3 | - | -
Fatty acid oxidation (octadecanoate) | ATP + 9 CoA + 8 FAD + 8 H2O + 8 NAD+ + Octadecanoate (n-C18:0) => 9 Acetyl-CoA + AMP + 8 FADH2 + 8 H+ + 8 NADH + Diphosphate | cytosol | - | - | -
PLCD | H2O + Phosphatidyl 1D myo inositol => 1,2-Diacyl-sn-glycerol (dihexadecanoyl, n-C16:0) + H+ + 1D-myo-Inositol 1-phosphate | cytosol | - | - | -